One subsystem of Achromobacter xylosoxidans PCF1_G1418 (cristalzucsd/Achromobacter_xylosoxidans), a genome-scale metabolic model of Achromobacter xylosoxidans: 270 reactions and 232 genes (part 1 of 2).
The model file names no subsystems; reactions are grouped by the subsystem or pathway that their identifiers have in BiGG, VMH, KEGG or MetaCyc, so a group may be only a fragment of its pathway.

- Phosphoenolpyruvate [cytoplasm] + Sucrose [periplasm] -> Pyruvate [cytoplasm] + Sucrose 6-phosphate [cytoplasm]. Sucrose transport via PEP:Pyr  (periplasm), encoded by fig|222.450.peg.4861.
- Pyruvate [periplasm] + H+ [periplasm] <-> H+ [cytoplasm] + Pyruvate [cytoplasm]. Pyruvate reversible transport via proton symport (periplasm), no gene assigned.
- ATP [cytoplasm] + H2O [cytoplasm] + Taurine [periplasm] -> H+ [cytoplasm] + ADP [cytoplasm] + Phosphate [cytoplasm] + Taurine [cytoplasm]. Taurine transport via ABC system (periplasm) (EC 3.6.3.36), encoded by fig|222.450.peg.4903 or fig|222.450.peg.4901 or fig|222.450.peg.3547 or fig|222.450.peg.4726 or fig|222.450.peg.4727.
- H+ [periplasm] + 2-Oxoglutarate [periplasm] <-> 2-Oxoglutarate [cytoplasm] + H+ [cytoplasm]. 2-oxoglutarate reversible transport via symport (periplasm), encoded by fig|222.450.peg.3667 or fig|222.450.peg.3667 or fig|222.450.peg.1945.
- H+ [periplasm] + D-Xylose [periplasm] -> H+ [cytoplasm] + D-Xylose [cytoplasm]. D-xylose transport in via proton symport (periplasm), encoded by fig|222.450.peg.4150.
- Phosphoenolpyruvate [cytoplasm] + Trehalose [periplasm] -> Alpha,alpha'-Trehalose 6-phosphate [cytoplasm] + Pyruvate [cytoplasm]. Trehalose transport via PEP:Pyr PTS (periplasm) (EC 2.7.1.69), encoded by fig|222.450.peg.4339.
- L-Valine [periplasm] + ATP [cytoplasm] + H2O [cytoplasm] -> H+ [cytoplasm] + ADP [cytoplasm] + Phosphate [cytoplasm] + L-Valine [cytoplasm]. L-valine transport via ABC system (periplasm), encoded by (fig|222.450.peg.74 or fig|222.450.peg.4514 or fig|222.450.peg.4514 or fig|222.450.peg.4429 or fig|222.450.peg.3741 or fig|222.450.peg.2205 or fig|222.450.peg.2168) and (fig|222.450.peg.4513 or fig|222.450.peg.4428 or fig|222.450.peg.3740 or fig|222.450.peg.3050 or fig|222.450.peg.2206 or fig|222.450.peg.2169) and (fig|222.450.peg.4512 or fig|222.450.peg.3739 or fig|222.450.peg.2207) and (fig|222.450.peg.4511 or fig|222.450.peg.3738 or fig|222.450.peg.2208) and (fig|222.450.peg.4510 or fig|222.450.peg.4498).
- H+ [periplasm] + L-Xylulose [periplasm] -> H+ [cytoplasm] + L-Xylulose [cytoplasm]. L-xylulose transport in via proton symport (periplasm), encoded by fig|222.450.peg.2431 and fig|222.450.peg.5437 and fig|222.450.peg.5438.
- H+ [periplasm] + Acetoacetate [periplasm] <-> H+ [cytoplasm] + Acetoacetate [cytoplasm]. Acetoacetate transport via proton symport  (periplasm), encoded by fig|222.450.peg.2186.
- Phosphoenolpyruvate [cytoplasm] + N-Acetyl-D-mannosamine [periplasm] -> N-Acetyl-D-mannosamine 6-phosphate [cytoplasm] + Pyruvate [cytoplasm]. N-acetyl-D-mannosamine transport via PTS  (periplasm), no gene assigned.
- Sodium [periplasm] + Acetate [periplasm] -> Acetate [cytoplasm] + Sodium [cytoplasm]. Na+/Acetate symport (periplasm), encoded by fig|222.450.peg.595.
- H+ [periplasm] + Acetate [periplasm] <-> Acetate [cytoplasm] + H+ [cytoplasm]. Acetate reversible transport via proton symport (periplasm), encoded by fig|222.450.peg.2936.
- H+ [periplasm] + Adenine [periplasm] <-> H+ [cytoplasm] + Adenine [cytoplasm]. Adenine transport via proton symport (reversible) (periplasm), encoded by fig|222.450.peg.2280 or fig|222.450.peg.4389 or fig|222.450.peg.4389.
- CO2 [periplasm] <-> CO2 [cytoplasm]. CO2 transporter via diffusion (periplasm), spontaneous (no gene).
- ATP [cytoplasm] + H2O [cytoplasm] + L-Alanine [periplasm] -> H+ [cytoplasm] + ADP [cytoplasm] + Phosphate [cytoplasm] + L-Alanine [cytoplasm]. L-alanine transport via ABC system (periplasm), encoded by (fig|222.450.peg.74 or fig|222.450.peg.4514 or fig|222.450.peg.4514 or fig|222.450.peg.4429 or fig|222.450.peg.3741 or fig|222.450.peg.2205 or fig|222.450.peg.2168) and (fig|222.450.peg.4513 or fig|222.450.peg.4428 or fig|222.450.peg.3740 or fig|222.450.peg.3050 or fig|222.450.peg.2206 or fig|222.450.peg.2169) and (fig|222.450.peg.4512 or fig|222.450.peg.3739 or fig|222.450.peg.2207) and (fig|222.450.peg.4511 or fig|222.450.peg.3738 or fig|222.450.peg.2208) and (fig|222.450.peg.4510 or fig|222.450.peg.4498).
- Phosphoenolpyruvate [cytoplasm] + L-Ascorbate [periplasm] -> L-ascorbate-6-phosphate [cytoplasm] + Pyruvate [cytoplasm]. L-ascorbate transport via PEP:Pyr PTS (periplasm), encoded by fig|222.450.peg.5412.
- ATP [cytoplasm] + L-Aspartate [periplasm] + H2O [cytoplasm] -> H+ [cytoplasm] + L-Aspartate [cytoplasm] + ADP [cytoplasm] + Phosphate [cytoplasm]. L-aspartate transport via ABC system (periplasm) (EC 3.6.3.21), encoded by (fig|222.450.peg.1704 or fig|222.450.peg.1190 or fig|222.450.peg.4287) and (fig|222.450.peg.1706 or fig|222.450.peg.1192 or fig|222.450.peg.4845 or fig|222.450.peg.2898 or fig|222.450.peg.2277 or fig|222.450.peg.2073) and (fig|222.450.peg.1705 or fig|222.450.peg.1191 or fig|222.450.peg.1110 or fig|222.450.peg.4712) and fig|222.450.peg.1703.
- L-Aspartate [periplasm] <-> L-Aspartate [cytoplasm]. L-aspartate uptake via facillitated diffusion, encoded by fig|222.450.peg.3049.
- H+ [periplasm] + L-Aspartate [periplasm] -> H+ [cytoplasm] + L-Aspartate [cytoplasm]. L-aspartate transport in via proton symport (periplasm), encoded by fig|222.450.peg.5572.
- Guanine [periplasm] <-> Guanine [cytoplasm]. Guanine transport via diffusion (periplasm), encoded by fig|222.450.peg.4389.
- 2 H+ [periplasm] + L-Aspartate [periplasm] -> 2 H+ [cytoplasm] + L-Aspartate [cytoplasm]. Aspartate transport via proton symport (2 H) (periplasm), encoded by fig|222.450.peg.5572.
- Hypoxanthine [periplasm] <-> Hypoxanthine [cytoplasm]. Hypoxanthine transport (periplasm), encoded by fig|222.450.peg.4389.
- Nicotinate [periplasm] -> Nicotinate [cytoplasm]. Nicotinic acid uptake (periplasm), no gene assigned.
- Gamma-butyrobetaine [cytoplasm] + L-Carnitine [periplasm] -> Gamma-butyrobetaine [periplasm] + L-Carnitine [cytoplasm]. Carnitine/butyrobetaine antiporter (periplasm), encoded by fig|222.450.peg.486.
- H+ [periplasm] + L-Carnitine [periplasm] <-> H+ [cytoplasm] + L-Carnitine [cytoplasm]. L-carnitine outward transport (H+ antiport), encoded by fig|222.450.peg.2982.
- Deoxyinosine [periplasm] + H+ [periplasm] -> H+ [cytoplasm] + Deoxyinosine [cytoplasm]. Deoxyinosine transport in via proton symport (periplasm), encoded by fig|222.450.peg.3611.
- H+ [periplasm] + Deoxyuridine [periplasm] -> Deoxyuridine [cytoplasm] + H+ [cytoplasm]. Deoxyuridine transport in via proton symport (periplasm), encoded by fig|222.450.peg.3659.
- Phosphoenolpyruvate [cytoplasm] + D-Fructose [periplasm] -> D-Fructose 1-phosphate [cytoplasm] + Pyruvate [cytoplasm]. D-fructose transport via PEP:Pyr PTS (periplasm), encoded by fig|222.450.peg.5412 and fig|222.450.peg.5413.
- Fumarate [periplasm] + 2 H+ [periplasm] -> 2 H+ [cytoplasm] + Fumarate [cytoplasm]. Fumarate transport via proton symport (2 H) (periplasm), encoded by fig|222.450.peg.5572.
- Fumarate [periplasm] <-> Fumarate [cytoplasm]. Fumarate transport via diffusion in (periplasm), encoded by fig|222.450.peg.3049.
- Fumarate [periplasm] + Succinate [cytoplasm] <-> Succinate [periplasm] + Fumarate [cytoplasm]. Succinate:fumarate antiporter (periplasm), no gene assigned.
- 2 H+ [periplasm] + Succinate [periplasm] -> 2 H+ [cytoplasm] + Succinate [cytoplasm]. Succinate transport via proton symport (2 H) (periplasm), encoded by fig|222.450.peg.5572 or fig|222.450.peg.2883.
- L-tartrate [periplasm] + Succinate [cytoplasm] <-> L-tartrate [cytoplasm] + Succinate [periplasm]. Tartrate/succinate antiporter (periplasm), encoded by fig|222.450.peg.2031.
- L-Malate [periplasm] + Succinate [cytoplasm] <-> Succinate [periplasm] + L-Malate [cytoplasm]. Succinate:malate antiporter (periplasm), no gene assigned.
- Succinate [periplasm] <-> Succinate [cytoplasm]. Succinate transport via diffusion in (periplasm), encoded by fig|222.450.peg.3049.
- Citrate [periplasm] + Succinate [cytoplasm] -> Succinate [periplasm] + Citrate [cytoplasm]. Citrate transport via succinate antiport (periplasm), encoded by fig|222.450.peg.2031.
- H+ [periplasm] + Cytosine [periplasm] -> H+ [cytoplasm] + Cytosine [cytoplasm]. Cytosine transport in via proton symport (periplasm), no gene assigned.
- Acetaldehyde [periplasm] <-> Acetaldehyde [cytoplasm]. Acetaldehyde reversible transport (periplasm), spontaneous (no gene).
- H+ [periplasm] + 2-Dehydro-3-deoxy-D-gluconate [periplasm] <-> 2-Dehydro-3-deoxy-D-gluconate [cytoplasm] + H+ [cytoplasm]. 2-dehydro-3-deoxy-D-gluconate transport via proton symport, reversible (periplasm), encoded by fig|222.450.peg.3341.
- ATP [cytoplasm] + Butanesulfonate [periplasm] + H2O [cytoplasm] -> H+ [cytoplasm] + ADP [cytoplasm] + Phosphate [cytoplasm] + Butanesulfonate [cytoplasm]. Butanesulfonate transport via ABC system (periplasm), encoded by (fig|222.450.peg.1370 and fig|222.450.peg.1375 and fig|222.450.peg.1377) or (fig|222.450.peg.4903 and fig|222.450.peg.4901 and (fig|222.450.peg.4902 or fig|222.450.peg.4902)).
- H+ [periplasm] + Butyrate (n-C4:0) [periplasm] <-> H+ [cytoplasm] + Butyrate (n-C4:0) [cytoplasm]. Butyrate transport via proton symport, reversible (periplasm), encoded by fig|222.450.peg.2186.
- H+ [periplasm] + Enterochelin [cytoplasm] -> H+ [cytoplasm] + Enterochelin [periplasm]. Enterochelin transport (secretion), encoded by fig|222.450.peg.1600.
- ATP [cytoplasm] + Sulfoacetate [periplasm] + H2O [cytoplasm] -> H+ [cytoplasm] + Sulfoacetate [cytoplasm] + ADP [cytoplasm] + Phosphate [cytoplasm]. Sulfoacetate transport via ABC system (periplasm), encoded by (fig|222.450.peg.1370 and fig|222.450.peg.1375 and fig|222.450.peg.1377) or fig|222.450.peg.4726 or fig|222.450.peg.4727.
- H+ [periplasm] + Phenylacetaldehyde [periplasm] <-> H+ [cytoplasm] + Phenylacetaldehyde [cytoplasm]. Phenylacetaldehyde reversible transport via proton symport (periplasm), no gene assigned.
- Isethionic acid [periplasm] + ATP [cytoplasm] + H2O [cytoplasm] -> H+ [cytoplasm] + ADP [cytoplasm] + Phosphate [cytoplasm] + Isethionic acid [cytoplasm]. Isethionate transport via ABC system (periplasm), encoded by (fig|222.450.peg.4903 and fig|222.450.peg.4901 and (fig|222.450.peg.4902 or fig|222.450.peg.4902)) or (fig|222.450.peg.1370 and fig|222.450.peg.1375 and fig|222.450.peg.1377) or fig|222.450.peg.4726.
- Sodium [periplasm] + Myo-Inositol [periplasm] -> Myo-Inositol [cytoplasm] + Sodium [cytoplasm]. Na+/myo-inositol symporter (periplasm), no gene assigned.
- ATP [cytoplasm] + H2O [cytoplasm] + Methanesulfonate [periplasm] -> H+ [cytoplasm] + ADP [cytoplasm] + Phosphate [cytoplasm] + Methanesulfonate [cytoplasm]. Methanesulfonate transport via ABC system (periplasm), encoded by (fig|222.450.peg.1370 and fig|222.450.peg.1375 and fig|222.450.peg.1377) or fig|222.450.peg.4727 or fig|222.450.peg.4726.
- Formaldehyde [periplasm] <-> Formaldehyde [cytoplasm]. Formaldehyde transport via diffusion (periplasm), spontaneous (no gene).
- H+ [periplasm] + Shikimate [periplasm] -> H+ [cytoplasm] + Shikimate [cytoplasm]. Shikimate transport in via proton symport (periplasm), encoded by fig|222.450.peg.5201.
- H+ [periplasm] + L-Lactate [periplasm] <-> H+ [cytoplasm] + L-Lactate [cytoplasm]. L-lactate reversible transport via proton symport (periplasm), no gene assigned.
- 2 H+ [periplasm] + L-Malate [periplasm] -> 2 H+ [cytoplasm] + L-Malate [cytoplasm]. Malate transport via proton symport (2 H) (periplasm), encoded by fig|222.450.peg.5572.
- 3 H+ [periplasm] + L-Malate [periplasm] -> 3 H+ [cytoplasm] + L-Malate [cytoplasm]. Malate transport via proton symport (3 H) (periplasm), encoded by fig|222.450.peg.693 or fig|222.450.peg.1972 or fig|222.450.peg.659 or fig|222.450.peg.1560 or fig|222.450.peg.4917.
- Phosphoenolpyruvate [cytoplasm] + 2(alpha-D-Mannosyl)-D-glycerate [periplasm] -> 2(alpha-D-Mannosyl-6-phosphate)-D-glycerate [cytoplasm] + Pyruvate [cytoplasm]. 2-O-alpha-mannosyl-D-glycerate transport via PEP:Pyr PTS (periplasm), encoded by fig|222.450.peg.2048 and fig|222.450.peg.5412.
- Phosphoenolpyruvate [cytoplasm] + D-Mannitol [periplasm] -> D-Mannitol 1-phosphate [cytoplasm] + Pyruvate [cytoplasm]. Mannitol transport via PEP:Pyr PTS (periplasm), encoded by fig|222.450.peg.5412.
- NMN [periplasm] -> NMN [cytoplasm]. NMN permease (periplasm), encoded by fig|222.450.peg.5280 or fig|222.450.peg.182.
- (R)-Pantothenate [periplasm] + Sodium [periplasm] -> (R)-Pantothenate [cytoplasm] + Sodium [cytoplasm]. Pantothenate sodium symporter (periplasm), no gene assigned.
- ATP [cytoplasm] + H2O [cytoplasm] + D-Methionine [periplasm] -> H+ [cytoplasm] + D-Methionine [cytoplasm] + ADP [cytoplasm] + Phosphate [cytoplasm]. D-methionine transport via ABC system (periplasm), encoded by ((fig|222.450.peg.1379 or fig|222.450.peg.1371 or fig|222.450.peg.845 or fig|222.450.peg.4529 or fig|222.450.peg.3592 or fig|222.450.peg.2149 or fig|222.450.peg.2035) and (fig|222.450.peg.1373 or fig|222.450.peg.848 or fig|222.450.peg.847)) or fig|222.450.peg.1372 or fig|222.450.peg.846 or fig|222.450.peg.3593.
- H+ [periplasm] + L-Idonate [periplasm] <-> H+ [cytoplasm] + L-Idonate [cytoplasm]. L-idonate transport via proton symport, reversible (periplasm) (EC 3.6.3), encoded by fig|222.450.peg.1544.
- ATP [cytoplasm] + L-Isoleucine [periplasm] + H2O [cytoplasm] -> H+ [cytoplasm] + ADP [cytoplasm] + Phosphate [cytoplasm] + L-Isoleucine [cytoplasm]. L-isoleucine transport via ABC system (periplasm), encoded by (fig|222.450.peg.74 or fig|222.450.peg.4514 or fig|222.450.peg.4514 or fig|222.450.peg.4429 or fig|222.450.peg.3741 or fig|222.450.peg.2205 or fig|222.450.peg.2168) and (fig|222.450.peg.4513 or fig|222.450.peg.4428 or fig|222.450.peg.3740 or fig|222.450.peg.3050 or fig|222.450.peg.2206 or fig|222.450.peg.2169) and (fig|222.450.peg.4512 or fig|222.450.peg.3739 or fig|222.450.peg.2207) and (fig|222.450.peg.4511 or fig|222.450.peg.3738 or fig|222.450.peg.2208) and (fig|222.450.peg.4510 or fig|222.450.peg.4498).
- H+ [cytoplasm] + Indole [cytoplasm] -> H+ [periplasm] + Indole [periplasm]. Indole transport via proton symport, irreversible (periplasm), encoded by fig|222.450.peg.5083 and fig|222.450.peg.5084 and fig|222.450.peg.1216.
- ATP [cytoplasm] + L-Proline [periplasm] + H2O [cytoplasm] -> H+ [cytoplasm] + ADP [cytoplasm] + Phosphate [cytoplasm] + L-Proline [cytoplasm]. L-proline transport via ABC system (periplasm), encoded by fig|222.450.peg.3060 and fig|222.450.peg.3059.
- H+ [periplasm] + L-Proline [periplasm] <-> H+ [cytoplasm] + L-Proline [cytoplasm]. L-proline reversible transport via proton symport (periplasm), encoded by fig|222.450.peg.2982 or fig|222.450.peg.1414.
- Putrescine [periplasm] + ATP [cytoplasm] + H2O [cytoplasm] -> H+ [cytoplasm] + ADP [cytoplasm] + Phosphate [cytoplasm] + Putrescine [cytoplasm]. Putrescine transport via ABC system (periplasm) (EC 3.6.3.31), encoded by (fig|222.450.peg.5672 and fig|222.450.peg.5671 and fig|222.450.peg.5673 and fig|222.450.peg.5670) or (fig|222.450.peg.3010 and (fig|222.450.peg.3009 or fig|222.450.peg.4412) and fig|222.450.peg.3007 and fig|222.450.peg.3008).
- Putrescine [periplasm] + Ornithine [cytoplasm] <-> Ornithine [periplasm] + Putrescine [cytoplasm]. Putrescine/ornithine antiporter (periplasm), encoded by fig|222.450.peg.760.
- ATP [cytoplasm] + Ornithine [periplasm] + H2O [cytoplasm] -> H+ [cytoplasm] + ADP [cytoplasm] + Phosphate [cytoplasm] + Ornithine [cytoplasm]. Ornithine transport via ABC system (periplasm) (EC 3.6.3.21), encoded by fig|222.450.peg.3758 and fig|222.450.peg.2702 and fig|222.450.peg.2703.
- ATP [cytoplasm] + L-Carnitine [periplasm] + H2O [cytoplasm] -> H+ [cytoplasm] + ADP [cytoplasm] + Phosphate [cytoplasm] + L-Carnitine [cytoplasm]. L-carnitine transport via ABC system (periplasm), encoded by fig|222.450.peg.3060 and fig|222.450.peg.3059.
- Crotonobetaine [periplasm] + ATP [cytoplasm] + H2O [cytoplasm] -> H+ [cytoplasm] + Crotonobetaine [cytoplasm] + ADP [cytoplasm] + Phosphate [cytoplasm]. Crotonobetaine transport via ABC system (periplasm), encoded by (fig|222.450.peg.3058 or fig|222.450.peg.420) and fig|222.450.peg.3060.
- Crotonobetaine [periplasm] + H+ [periplasm] <-> H+ [cytoplasm] + Crotonobetaine [cytoplasm]. Cronobetaine outward transport (H+ antiport), encoded by fig|222.450.peg.2982.
- H+ [periplasm] + D-Fructuronate [periplasm] <-> H+ [cytoplasm] + D-Fructuronate [cytoplasm]. D-fructuronate transport via proton symport, reversible (periplasm), encoded by fig|222.450.peg.1544.
- H+ [periplasm] + S-Methyl-L-methionine [periplasm] -> H+ [cytoplasm] + S-Methyl-L-methionine [cytoplasm]. S-methylmethionine permease (periplasm), encoded by fig|222.450.peg.4454.
- Sodium [periplasm] + Glycolate [periplasm] -> Glycolate [cytoplasm] + Sodium [cytoplasm]. Glycolate transport via sodium symport (periplasm), encoded by fig|222.450.peg.595.
- H+ [periplasm] + Glycolate [periplasm] <-> H+ [cytoplasm] + Glycolate [cytoplasm]. Glycolate transport via proton symport, reversible (periplasm), no gene assigned.
- Glycerol [cytoplasm] <-> Glycerol [periplasm]. Glycerol transport via channel (periplasm), no gene assigned.
- H2O [periplasm] <-> H2O [cytoplasm]. H2O transport via diffusion (periplasm), encoded by fig|222.450.peg.3802.
- ATP [cytoplasm] + L-Glutamine [periplasm] + H2O [cytoplasm] -> H+ [cytoplasm] + ADP [cytoplasm] + Phosphate [cytoplasm] + L-Glutamine [cytoplasm]. L-glutamine transport via ABC system (periplasm) (EC 3.6.3.21), encoded by fig|222.450.peg.4440 and fig|222.450.peg.4441 and fig|222.450.peg.4439.
- ATP [cytoplasm] + H2O [cytoplasm] + L-Glutamate [periplasm] -> H+ [cytoplasm] + ADP [cytoplasm] + Phosphate [cytoplasm] + L-Glutamate [cytoplasm]. L-glutamate transport via ABC system (periplasm) (EC 3.6.3.21), encoded by fig|222.450.peg.1704 and fig|222.450.peg.1706 and fig|222.450.peg.1705 and fig|222.450.peg.1703.
- 4-Aminobutanoate [cytoplasm] + L-Glutamate [periplasm] <-> 4-Aminobutanoate [periplasm] + L-Glutamate [cytoplasm]. 4-aminobutyrate/glutamate antiport (periplasm), encoded by fig|222.450.peg.2708.
- H+ [periplasm] + 4-Aminobutanoate [periplasm] -> H+ [cytoplasm] + 4-Aminobutanoate [cytoplasm]. 4-aminobutyrate transport in via proton symport (periplasm), encoded by fig|222.450.peg.3485.
- H+ [periplasm] + L-Glutamate [periplasm] <-> H+ [cytoplasm] + L-Glutamate [cytoplasm]. L-glutamate transport via proton symport, reversible (periplasm), encoded by fig|222.450.peg.5572.
- L-Histidine [periplasm] + ATP [cytoplasm] + H2O [cytoplasm] -> H+ [cytoplasm] + ADP [cytoplasm] + Phosphate [cytoplasm] + L-Histidine [cytoplasm]. L-histidine transport via ABC system (periplasm) (EC 3.6.3.21), encoded by (fig|222.450.peg.3758 and fig|222.450.peg.2702) or fig|222.450.peg.2703 or fig|222.450.peg.2701.
- H+ [periplasm] + L-Histidine [periplasm] <-> H+ [cytoplasm] + L-Histidine [cytoplasm]. L-histidine reversible transport via proton symport (periplasm), encoded by fig|222.450.peg.1414.
- Sodium [periplasm] + L-Glutamate [periplasm] -> L-Glutamate [cytoplasm] + Sodium [cytoplasm]. Na+/glutamate symport (periplasm), encoded by fig|222.450.peg.953.
- D-Glyceraldehyde [periplasm] <-> D-Glyceraldehyde [cytoplasm]. Glyceraldehyde facilitated diffusion (periplasm), encoded by fig|222.450.peg.3802.
- 1,4-alpha-D-glucan [periplasm] + ATP [cytoplasm] + H2O [cytoplasm] -> H+ [cytoplasm] + ADP [cytoplasm] + Phosphate [cytoplasm] + 1,4-alpha-D-glucan [cytoplasm]. 1,4-alpha-D-glucan transport via ABC system (periplasm), encoded by fig|222.450.peg.4503 and fig|222.450.peg.4505.
- H+ [periplasm] + D-Galacturonate [periplasm] <-> H+ [cytoplasm] + D-Galacturonate [cytoplasm]. D-galacturonate transport via proton symport, reversible (periplasm), encoded by fig|222.450.peg.2432.
- H+ [periplasm] + D-Gluconate [periplasm] <-> H+ [cytoplasm] + D-Gluconate [cytoplasm]. D-gluconate transport via proton symport, reversible (periplasm), encoded by fig|222.450.peg.1544.
- Phosphoenolpyruvate [cytoplasm] + D-Glucose [periplasm] -> D-Glucose 6-phosphate [cytoplasm] + Pyruvate [cytoplasm]. D-glucose transport via PEP:Pyr PTS (periplasm), encoded by fig|222.450.peg.5412.
- Urea [periplasm] <-> Urea [cytoplasm]. Urea transport via facilitate diffusion (periplasm), encoded by fig|222.450.peg.4897.
- H+ [periplasm] + Xanthine [periplasm] -> H+ [cytoplasm] + Xanthine [cytoplasm]. Xanthine transport in via proton symport (periplasm), encoded by fig|222.450.peg.2280.
- ATP [cytoplasm] + H2O [cytoplasm] + Glycerol 3-phosphate [periplasm] -> H+ [cytoplasm] + Glycerol 3-phosphate [cytoplasm] + ADP [cytoplasm] + Phosphate [cytoplasm]. Sn-Glycerol 3-phosphate transport via ABC system (periplasm) (EC 3.6.3.20), encoded by fig|222.450.peg.4506 and fig|222.450.peg.4503 and fig|222.450.peg.4504 and fig|222.450.peg.4505.
- H+ [periplasm] + D-Glucuronate [periplasm] <-> H+ [cytoplasm] + D-Glucuronate [cytoplasm]. D-glucuronate transport via proton symport, reversible (periplasm), encoded by fig|222.450.peg.3341.
- Phosphoenolpyruvate [cytoplasm] + N-Acetylmuramate [periplasm] -> N-acetylmuramate 6-phosphate [cytoplasm] + Pyruvate [cytoplasm]. N-acetylmuramate transport via PEP:Pyr PTS (periplasm), encoded by fig|222.450.peg.5412.
- H+ [periplasm] + Guanine [periplasm] -> H+ [cytoplasm] + Guanine [cytoplasm]. Guanine transport in via proton symport (periplasm), encoded by fig|222.450.peg.2280.
- ATP [cytoplasm] + Aerobactin [periplasm] + H2O [cytoplasm] -> H+ [cytoplasm] + ADP [cytoplasm] + Phosphate [cytoplasm] + Aerobactin [cytoplasm]. Aerobactin transport via ABC system (periplasm), encoded by fig|222.450.peg.2725 or fig|222.450.peg.4767.
- Hydrogen sulfide [cytoplasm] -> Hydrogen sulfide [periplasm]. H2s transport (periplasm), spontaneous (no gene).
- D-Mannose [periplasm] + Phosphoenolpyruvate [cytoplasm] -> D-Mannose 6-phosphate [cytoplasm] + Pyruvate [cytoplasm]. D-mannose transport via PEP:Pyr PTS (periplasm), encoded by fig|222.450.peg.5412.
- Maltose [periplasm] + Phosphoenolpyruvate [cytoplasm] -> Maltose 6'-phosphate [cytoplasm] + Pyruvate [cytoplasm]. Maltose transport via PEP:Pyr PTS (periplasm), encoded by fig|222.450.peg.5412.
- H+ [periplasm] + L-Homoserine [cytoplasm] -> H+ [cytoplasm] + L-Homoserine [periplasm]. L-homoserineserine efflux via proton symport, encoded by fig|222.450.peg.2139 or fig|222.450.peg.2142 or fig|222.450.peg.1607 or fig|222.450.peg.1589 or fig|222.450.peg.1561 or fig|222.450.peg.934 or fig|222.450.peg.5287 or fig|222.450.peg.4657 or fig|222.450.peg.3568 or fig|222.450.peg.3204 or fig|222.450.peg.2142 or fig|222.450.peg.2087 or fig|222.450.peg.2087.
- O-Acetyl-L-serine [cytoplasm] -> O-Acetyl-L-serine [periplasm]. O-Acetyl-L-serine export via facilitated transport, encoded by fig|222.450.peg.934 or fig|222.450.peg.1701.
- ATP [cytoplasm] + H2O [cytoplasm] + Glycerophosphoglycerol [periplasm] -> Glycerophosphoglycerol [cytoplasm] + H+ [cytoplasm] + ADP [cytoplasm] + Phosphate [cytoplasm]. Sn-glycerol-3-phosphoglycerol transport via ABC system (periplasm), encoded by fig|222.450.peg.4506 and fig|222.450.peg.4503 and fig|222.450.peg.4504 and fig|222.450.peg.4505.
- ATP [cytoplasm] + H2O [cytoplasm] + Sn-Glycero-3-phospho-1-inositol [periplasm] -> H+ [cytoplasm] + ADP [cytoplasm] + Phosphate [cytoplasm] + Sn-Glycero-3-phospho-1-inositol [cytoplasm]. Sn-glycerol-3-phosphoethanolamine transport via ABC system (periplasm), encoded by fig|222.450.peg.4506 and fig|222.450.peg.4503 and fig|222.450.peg.4504 and fig|222.450.peg.4505.
- ATP [cytoplasm] + H2O [cytoplasm] + Glycerophosphoserine [periplasm] -> Glycerophosphoserine [cytoplasm] + H+ [cytoplasm] + ADP [cytoplasm] + Phosphate [cytoplasm]. Sn-glycerol-3-phosphoserine transport via ABC system (periplasm), encoded by fig|222.450.peg.4506 and fig|222.450.peg.4503 and fig|222.450.peg.4504 and fig|222.450.peg.4505.
- Phosphatidylglycerol (dihexadec-9-enoyl, n-C16:1) [cytoplasm] + ATP [cytoplasm] + H2O [cytoplasm] -> H+ [cytoplasm] + ADP [cytoplasm] + Phosphate [cytoplasm] + Phosphatidylglycerol (dihexadec-9-enoyl, n-C16:1) [periplasm]. Phosphatidylglycerol transport via ABC system (n-C16:1, periplasm), encoded by fig|222.450.peg.5644.
- ATP [cytoplasm] + H2O [cytoplasm] + Phosphatidylglycerophosphate (didodecanoyl, n-C12:0) [cytoplasm] -> H+ [cytoplasm] + ADP [cytoplasm] + Phosphate [cytoplasm] + Phosphatidylglycerophosphate (didodecanoyl, n-C12:0) [periplasm]. Phosphatidylglycerophosphate transport via ABC system (n-C12:0, periplasm), encoded by fig|222.450.peg.5644.
- ATP [cytoplasm] + Phosphatidylglycerophosphate (dihexadec-9-enoyl, n-C16:1) [cytoplasm] + H2O [cytoplasm] -> H+ [cytoplasm] + ADP [cytoplasm] + Phosphate [cytoplasm] + Phosphatidylglycerophosphate (dihexadec-9-enoyl, n-C16:1) [periplasm]. Phosphatidylglycerophosphate transport via ABC system (n-C16:1, periplasm), encoded by fig|222.450.peg.5644.
- ATP [cytoplasm] + H2O [cytoplasm] + Phosphatidylglycerophosphate (dioctadec-11-enoyl, n-C18:1) [cytoplasm] -> H+ [cytoplasm] + ADP [cytoplasm] + Phosphate [cytoplasm] + Phosphatidylglycerophosphate (dioctadec-11-enoyl, n-C18:1) [periplasm]. Phosphatidylglycerophosphate transport via ABC system (n-C18:1, periplasm), encoded by fig|222.450.peg.5644.
- ATP [cytoplasm] + H2O [cytoplasm] + 1,2-didodecanoyl-sn-glycerol 3-phosphate [cytoplasm] -> H+ [cytoplasm] + ADP [cytoplasm] + Phosphate [cytoplasm] + 1,2-didodecanoyl-sn-glycerol 3-phosphate [periplasm]. Phosphatidate transport via ABC system (n-C12:0, periplasm), encoded by fig|222.450.peg.5644.
- 1,2-dihexadecanoyl-sn-glycerol 3-phosphate [cytoplasm] + ATP [cytoplasm] + H2O [cytoplasm] -> H+ [cytoplasm] + ADP [cytoplasm] + Phosphate [cytoplasm] + 1,2-dihexadecanoyl-sn-glycerol 3-phosphate [periplasm]. Phosphatidate transport via ABC system (n-C16:0, periplasm), encoded by fig|222.450.peg.5644.
- H+ [periplasm] + Hexanoate (n-C6:0) [periplasm] <-> H+ [cytoplasm] + Hexanoate (n-C6:0) [cytoplasm]. Hexanoate transport via proton symport, reversible (periplasm), encoded by fig|222.450.peg.2186.
- Sn-Glycero-3-phosphoethanolamine [periplasm] + ATP [cytoplasm] + H2O [cytoplasm] -> H+ [cytoplasm] + ADP [cytoplasm] + Phosphate [cytoplasm] + Sn-Glycero-3-phosphoethanolamine [cytoplasm]. Sn-glycerol-3-phosphoethanolamine transport via ABC system (periplasm), encoded by (fig|222.450.peg.1577 or fig|222.450.peg.4506) and (fig|222.450.peg.1576 or fig|222.450.peg.4503) and fig|222.450.peg.4504 and fig|222.450.peg.4505.
- ATP [cytoplasm] + Sn-Glycero-3-phosphocholine [periplasm] + H2O [cytoplasm] -> H+ [cytoplasm] + Sn-Glycero-3-phosphocholine [cytoplasm] + ADP [cytoplasm] + Phosphate [cytoplasm]. Sn-glycerol-3-phosphocholine transport via ABC system (periplasm), encoded by (fig|222.450.peg.1577 or fig|222.450.peg.4506) and (fig|222.450.peg.1576 or fig|222.450.peg.4503) and fig|222.450.peg.4504 and fig|222.450.peg.4505.
- 1,2-dioctadec-11-enoyl-sn-glycerol 3-phosphate [cytoplasm] + ATP [cytoplasm] + H2O [cytoplasm] -> H+ [cytoplasm] + ADP [cytoplasm] + Phosphate [cytoplasm] + 1,2-dioctadec-11-enoyl-sn-glycerol 3-phosphate [periplasm]. Phosphatidate transport via ABC system (n-C18:1, periplasm), encoded by fig|222.450.peg.5644.
- ATP [cytoplasm] + Phosphatidylglycerol (dihexadecanoyl, n-C16:0) [cytoplasm] + H2O [cytoplasm] -> H+ [cytoplasm] + ADP [cytoplasm] + Phosphate [cytoplasm] + Phosphatidylglycerol (dihexadecanoyl, n-C16:0) [periplasm]. Phosphatidylglycerol transport via ABC system (n-C16:0, periplasm), encoded by fig|222.450.peg.5644.
- Phosphoenolpyruvate [cytoplasm] + D-Fructose [periplasm] -> D-Fructose 6-phosphate [cytoplasm] + Pyruvate [cytoplasm]. Fructose transport via PEP:Pyr PTS (f6p generating) (periplasm), encoded by fig|222.450.peg.5412.
- ATP [cytoplasm] + Phosphatidylglycerophosphate (ditetradecanoyl, n-C14:0) [cytoplasm] + H2O [cytoplasm] -> H+ [cytoplasm] + ADP [cytoplasm] + Phosphate [cytoplasm] + Phosphatidylglycerophosphate (ditetradecanoyl, n-C14:0) [periplasm]. Phosphatidylglycerophosphate transport via ABC system (n-C14:0, periplasm), encoded by fig|222.450.peg.5644.
- Hydrogen [periplasm] <-> Hydrogen [cytoplasm]. Hydrogen transport diffusion (periplasm), spontaneous (no gene).
- Phosphoenolpyruvate [cytoplasm] + D-Glucosamine [periplasm] -> D-Glucosamine 6-phosphate [cytoplasm] + Pyruvate [cytoplasm]. D-glucosamine transport via PEP:Pyr PTS (periplasm), encoded by fig|222.450.peg.5412.
- ATP [cytoplasm] + H2O [cytoplasm] + KDO(2)-lipid IV(A) [cytoplasm] -> H+ [cytoplasm] + ADP [cytoplasm] + Phosphate [cytoplasm] + KDO(2)-lipid IV(A) [periplasm]. KDO(2)-lipid IV A transport via ABC system (periplasm), encoded by fig|222.450.peg.5644.
- ATP [cytoplasm] + Phosphatidylethanolamine (ditetradec-7-enoyl, n-C14:1) [cytoplasm] + H2O [cytoplasm] -> H+ [cytoplasm] + ADP [cytoplasm] + Phosphate [cytoplasm] + Phosphatidylethanolamine (ditetradec-7-enoyl, n-C14:1) [periplasm]. Phosphatidylethanolamine transport via ABC system (n-C14:1, periplasm), encoded by fig|222.450.peg.5644.
- ATP [cytoplasm] + Phosphatidylethanolamine (dihexadecanoyl, n-C16:0) [cytoplasm] + H2O [cytoplasm] -> H+ [cytoplasm] + ADP [cytoplasm] + Phosphate [cytoplasm] + Phosphatidylethanolamine (dihexadecanoyl, n-C16:0) [periplasm]. Phosphatidylethanolamine transport via ABC system (n-C16:0, periplasm), encoded by fig|222.450.peg.5644.
- ATP [cytoplasm] + H2O [cytoplasm] + Phosphatidylethanolamine (dihexadec-9enoyl, n-C16:1) [cytoplasm] -> H+ [cytoplasm] + ADP [cytoplasm] + Phosphate [cytoplasm] + Phosphatidylethanolamine (dihexadec-9enoyl, n-C16:1) [periplasm]. Phosphatidylethanolamine transport via ABC system (n-C16:1, periplasm), encoded by fig|222.450.peg.5644.
- ATP [cytoplasm] + H2O [cytoplasm] + Phosphatidylglycerol (ditetradecanoyl, n-C14:0) [cytoplasm] -> H+ [cytoplasm] + ADP [cytoplasm] + Phosphate [cytoplasm] + Phosphatidylglycerol (ditetradecanoyl, n-C14:0) [periplasm]. Phosphatidylglycerol transport via ABC system (n-C14:0, periplasm), encoded by fig|222.450.peg.5644.
- ATP [cytoplasm] + H2O [cytoplasm] + Phosphatidylglycerol (ditetradec-7-enoyl, n-C14:1) [cytoplasm] -> H+ [cytoplasm] + Phosphatidylglycerol (ditetradec-7-enoyl, n-C14:1) [periplasm] + ADP [cytoplasm] + Phosphate [cytoplasm]. Phosphatidylglycerol transport via ABC system (n-C14:1, periplasm), encoded by fig|222.450.peg.5644.
- ATP [cytoplasm] + Phosphatidylglycerol (dioctadecanoyl, n-C18:0) [cytoplasm] + H2O [cytoplasm] -> H+ [cytoplasm] + ADP [cytoplasm] + Phosphate [cytoplasm] + Phosphatidylglycerol (dioctadecanoyl, n-C18:0) [periplasm]. Phosphatidylglycerol transport via ABC system (n-C18:0, periplasm), encoded by fig|222.450.peg.5644.
- ATP [cytoplasm] + H2O [cytoplasm] + Phosphatidylglycerol (dioctadec-11-enoyl, n-C18:1) [cytoplasm] -> H+ [cytoplasm] + ADP [cytoplasm] + Phosphate [cytoplasm] + Phosphatidylglycerol (dioctadec-11-enoyl, n-C18:1) [periplasm]. Phosphatidylglycerol transport via ABC system (n-C18:1, periplasm), encoded by fig|222.450.peg.5644.
- Phosphatidylglycerophosphate (ditetradec-7-enoyl, n-C14:1) [cytoplasm] + ATP [cytoplasm] + H2O [cytoplasm] -> H+ [cytoplasm] + ADP [cytoplasm] + Phosphate [cytoplasm] + Phosphatidylglycerophosphate (ditetradec-7-enoyl, n-C14:1) [periplasm]. Phosphatidylglycerophosphate transport via ABC system (n-C14:1, periplasm), encoded by fig|222.450.peg.5644.
- ATP [cytoplasm] + Phosphatidylglycerophosphate (dihexadecanoyl, n-C16:0) [cytoplasm] + H2O [cytoplasm] -> H+ [cytoplasm] + Phosphatidylglycerophosphate (dihexadecanoyl, n-C16:0) [periplasm] + ADP [cytoplasm] + Phosphate [cytoplasm]. Phosphatidylglycerophosphate transport via ABC system (n-C16:0, periplasm), encoded by fig|222.450.peg.5644.
- ATP [cytoplasm] + H2O [cytoplasm] + Phosphatidylglycerophosphate (dioctadecanoyl, n-C18:0) [cytoplasm] -> H+ [cytoplasm] + ADP [cytoplasm] + Phosphate [cytoplasm] + Phosphatidylglycerophosphate (dioctadecanoyl, n-C18:0) [periplasm]. Phosphatidylglycerophosphate transport via ABC system (n-C18:0, periplasm), encoded by fig|222.450.peg.2477.
- 1,2-ditetradecanoyl-sn-glycerol 3-phosphate [cytoplasm] + ATP [cytoplasm] + H2O [cytoplasm] -> H+ [cytoplasm] + ADP [cytoplasm] + Phosphate [cytoplasm] + 1,2-ditetradecanoyl-sn-glycerol 3-phosphate [periplasm]. Phosphatidate transport via ABC system (n-C14:0, periplasm), encoded by fig|222.450.peg.5644.
- Phosphatidylglycerol (didodecanoyl, n-C12:0) [cytoplasm] + ATP [cytoplasm] + H2O [cytoplasm] -> H+ [cytoplasm] + ADP [cytoplasm] + Phosphate [cytoplasm] + Phosphatidylglycerol (didodecanoyl, n-C12:0) [periplasm]. Phosphatidylglycerol transport via ABC system (n-C12:0, periplasm), encoded by fig|222.450.peg.5644.
- ATP [cytoplasm] + H2O [cytoplasm] + Phosphatidylethanolamine (ditetradecanoyl, n-C14:0) [cytoplasm] -> H+ [cytoplasm] + Phosphatidylethanolamine (ditetradecanoyl, n-C14:0) [periplasm] + ADP [cytoplasm] + Phosphate [cytoplasm]. Phosphatidylethanolamine transport via ABC system (n-C14:0, periplasm), encoded by fig|222.450.peg.5644.
- 1,2-ditetradec-7-enoyl-sn-glycerol 3-phosphate [cytoplasm] + ATP [cytoplasm] + H2O [cytoplasm] -> H+ [cytoplasm] + ADP [cytoplasm] + Phosphate [cytoplasm] + 1,2-ditetradec-7-enoyl-sn-glycerol 3-phosphate [periplasm]. Phosphatidate transport via ABC system (n-C14:1, periplasm), encoded by fig|222.450.peg.5644.
- ATP [cytoplasm] + 1,2-dihexadec-9-enoyl-sn-glycerol 3-phosphate [cytoplasm] + H2O [cytoplasm] -> H+ [cytoplasm] + ADP [cytoplasm] + Phosphate [cytoplasm] + 1,2-dihexadec-9-enoyl-sn-glycerol 3-phosphate [periplasm]. Phosphatidate transport via ABC system (n-C16:1, periplasm), encoded by fig|222.450.peg.5644.
- ATP [cytoplasm] + H2O [cytoplasm] + 1,2-dioctadecanoyl-sn-glycerol 3-phosphate [cytoplasm] -> H+ [cytoplasm] + ADP [cytoplasm] + Phosphate [cytoplasm] + 1,2-dioctadecanoyl-sn-glycerol 3-phosphate [periplasm]. Phosphatidate transport via ABC system (n-C18:0, periplasm), encoded by fig|222.450.peg.5644.

Subsystem: Transport, Inner Membrane